Pathway: Biosynthesis of cofactors - Streptococcus pyogenes Manfredo (serotype M5)
KEGG pathway spf01240
Organism: Streptococcus pyogenes Manfredo (serotype M5) (Prokaryotes > Bacteria > Bacilli > Streptococcus)
Derived from the reference map by orthology, which does not show that the pathway is active here.
Class: Pathway map

Coenzyme A biosynthesis, pantothenate => CoA (module M00120, complete in this genome)
Step 1: Pantothenate => D-4'-Phosphopantothenate. ATP + Pantothenate <=> ADP + D-4'-Phosphopantothenate (R03018, EC 2.7.1.33). Catalysed by type I pantothenate kinase: coaA (SpyM50853).
Step 2: D-4'-Phosphopantothenate => (R)-4'-Phosphopantothenoyl-L-cysteine. CTP + D-4'-Phosphopantothenate + L-Cysteine <=> CMP + Diphosphate + (R)-4'-Phosphopantothenoyl-L-cysteine (R04231, EC 6.3.2.5). Catalysed by phosphopantothenate---cysteine ligase (CTP): dpfB (SpyM50863).
Step 3: (R)-4'-Phosphopantothenoyl-L-cysteine => Pantetheine 4'-phosphate. (R)-4'-Phosphopantothenoyl-L-cysteine <=> Pantetheine 4'-phosphate + CO2 (R03269, EC 4.1.1.36). Catalysed by phosphopantothenoylcysteine decarboxylase: coaC (SpyM50862).
Step 4: Pantetheine 4'-phosphate => Dephospho-CoA. ATP + Pantetheine 4'-phosphate <=> Diphosphate + Dephospho-CoA (R03035, EC 2.7.7.3). Catalysed by pantetheine-phosphate adenylyltransferase: coaD (SpyM50586).
Step 5: Dephospho-CoA => CoA. ATP + Dephospho-CoA <=> ADP + CoA (R00130, EC 2.7.1.24). Catalysed by dephospho-CoA kinase: coaE (SpyM51460).

C1-unit interconversion, prokaryotes (module M00140, complete in this genome)
Step 1: Tetrahydrofolate => 5,10-Methylenetetrahydrofolate. 5,10-Methylenetetrahydrofolate + Glycine + H2O <=> Tetrahydrofolate + L-Serine (R00945, EC 2.1.2.1). Catalysed by glycine hydroxymethyltransferase: glyA (SpyM50923).
Step 2: 5,10-Methylenetetrahydrofolate <=> 5,10-Methenyltetrahydrofolate. 5,10-Methylenetetrahydrofolate + NADP+ <=> 5,10-Methenyltetrahydrofolate + NADPH (R01220, EC 1.5.1.5). Catalysed by methylenetetrahydrofolate dehydrogenase (NADP+) / methenyltetrahydrofolate cyclohydrolase: folD (SpyM50619).
Step 3: 5,10-Methenyltetrahydrofolate <=> 10-Formyltetrahydrofolate. 5,10-Methenyltetrahydrofolate + H2O <=> 10-Formyltetrahydrofolate + H+ (R01655, EC 3.5.4.9). Catalysed by methylenetetrahydrofolate dehydrogenase (NADP+) / methenyltetrahydrofolate cyclohydrolase: folD; methenyltetrahydrofolate cyclohydrolase: SpyM51731.
Step 4: 10-Formyltetrahydrofolate => Tetrahydrofolate. Tetrahydrofolate + Formate + ATP <=> ADP + Orthophosphate + 10-Formyltetrahydrofolate (R00943, EC 6.3.4.3). Catalysed by formate--tetrahydrofolate ligase: fhs1 (SpyM50871), fhs2 (SpyM51732).

De novo pyrimidine biosynthesis, glutamine (+ PRPP) => UMP (module M00051, partly present)
Step 1: L-Glutamine => Carbamoyl phosphate. 2 ATP + L-Glutamine + HCO3- + H2O <=> 2 ADP + Orthophosphate + L-Glutamate + Carbamoyl phosphate (R00575, EC 6.3.5.5). Catalysed by carbamoyl-phosphate synthase large subunit: carB (SpyM51164); carbamoyl-phosphate synthase small subunit: carA (SpyM51165).
Step 2: Carbamoyl phosphate => N-Carbamoyl-L-aspartate. Carbamoyl phosphate + L-Aspartate <=> Orthophosphate + N-Carbamoyl-L-aspartate (R01397, EC 2.1.3.2). Catalysed by aspartate carbamoyltransferase catalytic subunit: pyrB (SpyM51166).
Step 3: N-Carbamoyl-L-aspartate => (S)-Dihydroorotate. (S)-Dihydroorotate + H2O <=> N-Carbamoyl-L-aspartate (R01993, EC 3.5.2.3). Catalysed by dihydroorotase: pyrC (SpyM51099).
Step 4: (S)-Dihydroorotate => Orotate. (S)-Dihydroorotate + Fumarate <=> Orotate + Succinate (R01867, EC 1.3.98.1). Catalysed by dihydroorotate dehydrogenase (fumarate): pyrD (SpyM50695).
Step 5: Orotate + 5-Phospho-alpha-D-ribose 1-diphosphate => Orotidine 5'-phosphate. Orotidine 5'-phosphate + Diphosphate <=> Orotate + 5-Phospho-alpha-D-ribose 1-diphosphate (R01870, EC 2.4.2.10). Catalysed by orotate phosphoribosyltransferase: pyrE (SpyM51104).
Step 6: Orotidine 5'-phosphate => UMP. Orotidine 5'-phosphate <=> UMP + CO2 (R00965, EC 4.1.1.23). Catalysed by orotidine-5'-phosphate decarboxylase: pyrF (SpyM51105).

Pimeloyl-ACP biosynthesis, BioC-BioH pathway, malonyl-ACP => pimeloyl-ACP (module M00572, partly present)
Step 1: Malonyl-[acyl-carrier protein] => Malonyl-[acp] methyl ester. Reaction R09543. No gene is listed for this step.
Step 2: Malonyl-[acp] methyl ester => 3-Ketoglutaryl-[acp] methyl ester. Malonyl-[acp] methyl ester + Malonyl-[acyl-carrier protein] <=> 3-Ketoglutaryl-[acp] methyl ester + CO2 + Acyl-carrier protein (R10115, EC 2.3.1.179). Catalysed by 3-oxoacyl-[acyl-carrier-protein] synthase II: fabF (SpyM50356).
Step 3: 3-Ketoglutaryl-[acp] methyl ester => 3-Hydroxyglutaryl-[acp] methyl ester. 3-Ketoglutaryl-[acp] methyl ester + NADPH + H+ <=> 3-Hydroxyglutaryl-[acp] methyl ester + NADP+ (R10116, EC 1.1.1.100). Catalysed by 3-oxoacyl-[acyl-carrier protein] reductase: fabG (SpyM50355), SpyM51506.
Step 4: 3-Hydroxyglutaryl-[acp] methyl ester => Enoylglutaryl-[acp] methyl ester. 3-Hydroxyglutaryl-[acp] methyl ester <=> Enoylglutaryl-[acp] methyl ester + H2O (R10117, EC 4.2.1.59). Catalysed by 3-hydroxyacyl-[acyl-carrier-protein] dehydratase: fabZ (SpyM50358).
Step 5: Enoylglutaryl-[acp] methyl ester => Glutaryl-[acp] methyl ester. Reaction R10118. No gene is listed for this step.
Step 6: Glutaryl-[acp] methyl ester => 3-Ketopimeloyl-[acp] methyl ester. Glutaryl-[acp] methyl ester + Malonyl-[acyl-carrier protein] <=> 3-Ketopimeloyl-[acp] methyl ester + CO2 + Acyl-carrier protein (R10119, EC 2.3.1.179). Catalysed by 3-oxoacyl-[acyl-carrier-protein] synthase II: fabF.
Step 7: 3-Ketopimeloyl-[acp] methyl ester => 3-Hydroxypimeloyl-[acp] methyl ester. 3-Ketopimeloyl-[acp] methyl ester + NADPH + H+ <=> 3-Hydroxypimeloyl-[acp] methyl ester + NADP+ (R10120, EC 1.1.1.100). Catalysed by 3-oxoacyl-[acyl-carrier protein] reductase: fabG, SpyM51506.
Step 8: 3-Hydroxypimeloyl-[acp] methyl ester => Enoylpimeloyl-[acp] methyl ester. 3-Hydroxypimeloyl-[acp] methyl ester <=> Enoylpimeloyl-[acp] methyl ester + H2O (R10121, EC 4.2.1.59). Catalysed by 3-hydroxyacyl-[acyl-carrier-protein] dehydratase: fabZ.
Step 9: Enoylpimeloyl-[acp] methyl ester => Pimeloyl-[acyl-carrier protein] methyl ester. Reaction R10122. No gene is listed for this step.
Step 10: Pimeloyl-[acyl-carrier protein] methyl ester => Pimeloyl-[acyl-carrier protein]. Reaction R09725. No gene is listed for this step.

Adenine ribonucleotide biosynthesis, IMP => ADP,ATP (module M00049, partly present)
Step 1: IMP => N6-(1,2-Dicarboxyethyl)-AMP. GTP + IMP + L-Aspartate <=> GDP + Orthophosphate + N6-(1,2-Dicarboxyethyl)-AMP (R01135, EC 6.3.4.4). Catalysed by adenylosuccinate synthase: purA (SpyM50131).
Step 2: N6-(1,2-Dicarboxyethyl)-AMP => AMP. N6-(1,2-Dicarboxyethyl)-AMP <=> Fumarate + AMP (R01083, EC 4.3.2.2). Catalysed by adenylosuccinate lyase: purB (SpyM50033).
Step 3: AMP => ADP. ATP + AMP <=> 2 ADP (R00127, EC 2.7.4.3). Catalysed by adenylate kinase: adk (SpyM50065).
Step 4: ADP => ATP. Reaction R00331. No gene is listed for this step.

Pyrimidine ribonucleotide biosynthesis, UMP => UDP/UTP,CDP/CTP (module M00052, partly present)
Step 1: UMP <=> UDP. ATP + UMP <=> ADP + UDP (R00158, EC 2.7.4.22). Catalysed by uridylate kinase: pyrH (SpyM51489).
Step 2: UDP <=> UTP. Reaction R00156. No gene is listed for this step.
Step 3: UTP => CTP. ATP + UTP + Ammonia <=> ADP + Orthophosphate + CTP (R00571, EC 6.3.4.2). Catalysed by CTP synthase: pyrG (SpyM50244). Alternatively: ATP + UTP + L-Glutamine + H2O <=> ADP + Orthophosphate + CTP + L-Glutamate (R00573, EC 6.3.4.2). Catalysed by CTP synthase: pyrG.
Step 4: CTP <=> CDP. Reaction R00570. No gene is listed for this step.

NAD biosynthesis, aspartate => quinolinate => NAD (module M00115, partly present)
Step 1: L-Aspartate => Iminoaspartate. Reaction R00481 or R07410 or R07407. No gene is listed for this step.
Step 2: Iminoaspartate => Quinolinate. Reaction R04292. No gene is listed for this step.
Step 3: Quinolinate => Nicotinate D-ribonucleotide. Nicotinate D-ribonucleotide + Diphosphate + CO2 <=> Quinolinate + 5-Phospho-alpha-D-ribose 1-diphosphate (R03348, EC 2.4.2.19). Catalysed by nicotinate-nucleotide pyrophosphorylase (carboxylating): nadC (SpyM50773).
Step 4: Nicotinate D-ribonucleotide => Deamino-NAD+. ATP + Nicotinate D-ribonucleotide <=> Diphosphate + Deamino-NAD+ (R03005, EC 2.7.7.18). Catalysed by nicotinate-nucleotide adenylyltransferase: SpyM51591.
Step 5: Deamino-NAD+ => NAD+. ATP + Deamino-NAD+ + Ammonia <=> AMP + Diphosphate + NAD+ (R00189, EC 6.3.1.5). Catalysed by NAD+ synthase: nadE (SpyM50434).

Further reactions
L-Glutamate => L-Glutamyl-tRNA(Glu). tRNA(Glu) + L-Glutamate + ATP <=> L-Glutamyl-tRNA(Glu) + Diphosphate + AMP (R05578, EC 6.1.1.24). Catalysed by nondiscriminating glutamyl-tRNA synthetase: gltX (SpyM50182).
5-Amino-6-(5'-phospho-D-ribitylamino)uracil => 5-Amino-6-(1-D-ribitylamino)uracil. 5-Amino-6-(5'-phospho-D-ribitylamino)uracil + H2O <=> 5-Amino-6-(1-D-ribitylamino)uracil + Orthophosphate (R07280, EC 3.1.3.104). Catalysed by 5-amino-6-(5-phospho-D-ribitylamino)uracil phosphatase: SpyM50367.
Riboflavin => FMN. ATP + Riboflavin <=> ADP + FMN (R00549, EC 2.7.1.26). Catalysed by riboflavin kinase / FMN adenylyltransferase: ribC (SpyM50838).
FMN => FAD. ATP + FMN <=> Diphosphate + FAD (R00161, EC 2.7.7.2). Catalysed by riboflavin kinase / FMN adenylyltransferase: ribC.
Adenylyl-[sulfur-carrier protein] => Thiocarboxy-[sulfur-carrier protein]. [Enzyme]-S-sulfanylcysteine + Adenylyl-[sulfur-carrier protein] + Reduced acceptor <=> AMP + Thiocarboxy-[sulfur-carrier protein] + [Enzyme]-cysteine + Acceptor (R07461, EC 2.8.1.4). Catalysed by tRNA uracil 4-sulfurtransferase: thiI (SpyM51176).
D-Fructose 6-phosphate => D-Mannose 6-phosphate. D-Mannose 6-phosphate <=> D-Fructose 6-phosphate (R00772, EC 5.3.1.8). Catalysed by mannose-6-phosphate isomerase: pmi (SpyM50311).
7,8-Dihydroneopterin => 6-(Hydroxymethyl)-7,8-dihydropterin. 7,8-Dihydroneopterin <=> Glycolaldehyde + 6-(Hydroxymethyl)-7,8-dihydropterin (R03504, EC 4.1.2.25). Catalysed by 7,8-dihydroneopterin aldolase/epimerase/oxygenase: folQ (SpyM50965).
6-(Hydroxymethyl)-7,8-dihydropterin => Dihydropteroate. 6-(Hydroxymethyl)-7,8-dihydropterin + 4-Aminobenzoate <=> Dihydropteroate + H2O (R03066, EC 2.5.1.15). Catalysed by dihydropteroate synthase: folP (SpyM50966).
6-Hydroxymethyl-7,8-dihydropterin diphosphate => Dihydropteroate. 6-Hydroxymethyl-7,8-dihydropterin diphosphate + 4-Aminobenzoate <=> Diphosphate + Dihydropteroate (R03067, EC 2.5.1.15). Catalysed by dihydropteroate synthase: folP.
Dihydropteroate => Dihydrofolate. ATP + Dihydropteroate + L-Glutamate <=> ADP + Orthophosphate + Dihydrofolate (R02237, EC 6.3.2.12, 6.3.2.17). Catalysed by dihydrofolate synthase / folylpolyglutamate synthase: folC1 (SpyM50968), folC2 (SpyM51179).
Dihydrofolate <=> Tetrahydrofolate. Tetrahydrofolate + NAD+ <=> Dihydrofolate + NADH + H+ (R00936, EC 1.5.1.3). Catalysed by dihydrofolate reductase: dyr (SpyM51119).
Dihydrofolate <=> Tetrahydrofolate. Tetrahydrofolate + NADP+ <=> Dihydrofolate + NADPH + H+ (R00939, EC 1.5.1.3). Catalysed by dihydrofolate reductase: dyr.
D-Glucose 1-phosphate => UDP-glucose. UTP + D-Glucose 1-phosphate <=> Diphosphate + UDP-glucose (R00289, EC 2.7.7.9). Catalysed by UTP--glucose-1-phosphate uridylyltransferase: hasC2 (SpyM50172), hasC1 (SpyM51826).
UDP-glucose => UDP-glucuronate. UDP-glucose + H2O + 2 NAD+ <=> UDP-glucuronate + 2 NADH + 2 H+ (R00286, EC 1.1.1.22). Catalysed by UDPglucose 6-dehydrogenase: SpyM51415, hasB (SpyM51825).
2-Dehydropantoate => (R)-Pantoate. (R)-Pantoate + NADP+ <=> 2-Dehydropantoate + NADPH + H+ (R02472, EC 1.1.1.169). Catalysed by 2-dehydropantoate 2-reductase: SpyM51149.
Thiamine => Thiamin diphosphate. ATP + Thiamine <=> AMP + Thiamin diphosphate (R00619, EC 2.7.6.2). Catalysed by thiamine pyrophosphokinase: thiN (SpyM50204).
Coenzyme F420-0 => Coenzyme F420-1. Coenzyme F420-0 + GTP + L-Glutamate <=> Coenzyme F420-1 + GDP + Orthophosphate (R09399, EC 6.3.2.31). Catalysed by coenzyme F420-0:L-glutamate ligase / coenzyme F420-1:gamma-L-glutamate ligase: SpyM51421.
Coenzyme F420-1 => Coenzyme F420. Coenzyme F420-1 + GTP + L-Glutamate <=> Coenzyme F420 + GDP + Orthophosphate (R09400, EC 6.3.2.34). Catalysed by coenzyme F420-0:L-glutamate ligase / coenzyme F420-1:gamma-L-glutamate ligase: SpyM51421.
L-Valine <=> 3-Methyl-2-oxobutanoic acid. L-Valine + 2-Oxoglutarate <=> 3-Methyl-2-oxobutanoic acid + L-Glutamate (R01214, EC 2.6.1.42). Catalysed by branched-chain amino acid aminotransferase: SpyM51094.
Dihydrolipoylprotein => Enzyme N6-(dihydrolipoyl)lysine. Dihydrolipoylprotein + Lipoyl-carrier protein E2 <=> Glycine cleavage system H + Enzyme N6-(dihydrolipoyl)lysine (R12432, EC 2.3.1.204). Catalysed by lipoyl-[GcvH]:protein N-lipoyltransferase: SpyM50864.
Chorismate => 4-Amino-4-deoxychorismate. Chorismate + L-Glutamine <=> 4-Amino-4-deoxychorismate + L-Glutamate (R01716, EC 2.6.1.85). Catalysed by para-aminobenzoate synthetase / 4-amino-4-deoxychorismate lyase: SpyM51667.
4-Amino-4-deoxychorismate => 4-Aminobenzoate. 4-Amino-4-deoxychorismate <=> 4-Aminobenzoate + Pyruvate (R05553, EC 4.1.3.38). Catalysed by para-aminobenzoate synthetase / 4-amino-4-deoxychorismate lyase: SpyM51667.
GTP => 7,8-Dihydroneopterin 3'-triphosphate. GTP + H2O <=> 7,8-Dihydroneopterin 3'-triphosphate + Formate (R00424, EC 3.5.4.16). Catalysed by GTP cyclohydrolase IA: folE (SpyM50967).
NAD+ => NADP+. ATP + NAD+ <=> ADP + NADP+ (R00104, EC 2.7.1.23). Catalysed by NAD+ kinase: ppnK (SpyM50940).
Dihydrofolate <=> Folate. Dihydrofolate + NAD+ <=> Folate + NADH + H+ (R02235, EC 1.5.1.3). Catalysed by dihydrofolate reductase: dyr.
Folate => Tetrahydrofolate. Tetrahydrofolate + 2 NAD+ <=> Folate + 2 NADH + 2 H+ (R00937, EC 1.5.1.3). Catalysed by dihydrofolate reductase: dyr.
Tetrahydrofolate <=> THF-L-glutamate. ATP + Tetrahydrofolate + L-Glutamate <=> ADP + Orthophosphate + THF-L-glutamate (R00942, EC 6.3.2.17). Catalysed by dihydrofolate synthase / folylpolyglutamate synthase: folC1, folC2.
Folate => Tetrahydrofolate. Tetrahydrofolate + 2 NADP+ <=> Folate + 2 NADPH + 2 H+ (R00940, EC 1.5.1.3). Catalysed by dihydrofolate reductase: dyr.
Dihydrofolate <=> Folate. Dihydrofolate + NADP+ <=> Folate + NADPH + H+ (R02236, EC 1.5.1.3). Catalysed by dihydrofolate reductase: dyr.
Enzyme N6-(dihydrolipoyl)lysine <=> Enzyme N6-(lipoyl)lysine. Enzyme N6-(dihydrolipoyl)lysine + NAD+ <=> Enzyme N6-(lipoyl)lysine + NADH + H+ (R07618, EC 1.8.1.4). Catalysed by dihydrolipoyl dehydrogenase: acoL (SpyM51004).
Pyridoxal <=> Pyridoxal phosphate. ATP + Pyridoxal <=> ADP + Pyridoxal phosphate (R00174, EC 2.7.1.35). Catalysed by pyridoxine kinase: thiD (SpyM50238), SpyM50875.
L-Methionine => S-Adenosyl-L-methionine. Orthophosphate + Diphosphate + S-Adenosyl-L-methionine <=> ATP + L-Methionine + H2O (R00177, EC 2.5.1.6). Catalysed by S-adenosylmethionine synthetase: metK (SpyM50751), SpyM51419.
Nicotinate => Nicotinate D-ribonucleotide. Nicotinate D-ribonucleotide + Diphosphate + ADP + Orthophosphate <=> Nicotinate + 5-Phospho-alpha-D-ribose 1-diphosphate + ATP + H2O + H+ (R01724, EC 6.3.4.21). Catalysed by nicotinate phosphoribosyltransferase: SpyM50433.
Pyridoxine <=> Pyridoxine phosphate. ATP + Pyridoxine <=> ADP + Pyridoxine phosphate (R01909, EC 2.7.1.35). Catalysed by pyridoxine kinase: thiD, SpyM50875.
L-Cysteine => [Enzyme]-S-sulfanylcysteine. [Enzyme]-cysteine + L-Cysteine <=> [Enzyme]-S-sulfanylcysteine + L-Alanine (R07460, EC 2.8.1.7). Catalysed by cysteine desulfurase: SpyM50944, SpyM51177.
Octanoic acid => [Lipoyl-carrier protein E2]-N6-octanoyl-L-lysine. ATP + Octanoic acid + Lipoyl-carrier protein E2 <=> [Lipoyl-carrier protein E2]-N6-octanoyl-L-lysine + AMP + Diphosphate (R12429, EC 6.3.1.20). Catalysed by lipoate---protein ligase: lplA (SpyM50870), SpyM51001.
7,8-Dihydrobiopterin => Tetrahydrobiopterin. Tetrahydrobiopterin + NADP+ <=> 7,8-Dihydrobiopterin + NADPH + H+ (R11765, EC 1.5.1.3). Catalysed by dihydrofolate reductase: dyr.
THF-polyglutamate <=> THF-polyglutamate. ATP + THF-polyglutamate(n) + L-Glutamate <=> ADP + Orthophosphate + THF-polyglutamate(n+1) (R04241, EC 6.3.2.17). Catalysed by dihydrofolate synthase / folylpolyglutamate synthase: folC1, folC2.

Other genes on the map
folK (SpyM50964): 2-amino-4-hydroxy-6-hydroxymethyldihydropteridi ne pyrophosphokinase [K00950; EC 2.7.6.3]

Modules complete in this genome
C1-unit interconversion, prokaryotes (M00140)
Coenzyme A biosynthesis, pantothenate => CoA (M00120)
